D-galacturonate degradation I in Flavonifractor plautii
Subsystem of YL31 (AGStecher/OMM12-Resource), a genome-scale metabolic model of Flavonifractor plautii. It holds 11 reactions and 8 genes.

- Glucuronate <-> D-Fructuronate in the cytosol. D-glucuronate aldose-ketose-isomerase (EC 5.3.1.12), encoded by QQR04666_1.
- beta-D-Glucuronic acid <-> D-Fructuronate in the cytosol. D-glucuronate aldose-ketose-isomerase (EC 5.3.1.12), encoded by QQR04666_1.
- D-Altronate -> H2O + 2-keto-3-deoxygluconate in the cytosol. D-altronate hydro-lyase (2-dehydro-3-deoxy-D-gluconate-forming) (EC 4.2.1.7), encoded by QQR04664_1 or QQR04693_1 or QQR04748_1.
- ATP + 2-keto-3-deoxygluconate -> H+ + ADP + 2-Keto-3-deoxy-6-phosphogluconate in the cytosol. ATP:2-dehydro-3-deoxy-D-gluconate 6-phosphotransferase (EC 2.7.1.178, 2.7.1.45), encoded by QQR04676_1.
- 2-Keto-3-deoxy-6-phosphogluconate <-> Pyruvate + Glyceraldehyde3-phosphate in the cytosol. 2-dehydro-3-deoxy-D-gluconate-6-phosphate D-glyceraldehyde-3-phosphate-lyase (EC 4.1.2.55, 4.1.2.14), encoded by QQR04675_1.
- 2-Dehydro-3-deoxy-D-galactonate 6-phosphate <-> Pyruvate + Glyceraldehyde3-phosphate in the cytosol. 2-dehydro-3-deoxy-D-galactonate-6-phosphate D-glyceraldehyde-3-phosphate-lyase (pyruvate-forming) (EC 4.1.2.55, 4.1.2.14), encoded by QQR04675_1.
- (2R)-2-hydroxy-4-oxopentanedioate <-> Pyruvate + Glyoxalate in the cytosol. D-4-Hydroxy-2-oxoglutarate glyoxylate-lyase (EC 4.1.2.55, 4.1.2.14), encoded by QQR06753_1.
- ATP + 2-keto-3-deoxygluconate -> H+ + ADP + 2-Dehydro-3-deoxy-D-galactonate 6-phosphate in the cytosol. ATP:2-dehydro-3-deoxy-D-gluconate 6-phosphotransferase (EC 2.7.1.178, 2.7.1.45), encoded by QQR04676_1.
- D-Galacturonate <-> D-Tagaturonate in the cytosol. D-Galacturonate aldose-ketose-isomerase (EC 5.3.1.12), encoded by QQR04666_1.
- NAD + D-Altronate <-> H+ + NADH + D-Tagaturonate in the cytosol. D-Altronate:NAD+ 3-oxidoreductase (EC 1.1.1.58), encoded by QQR04663_1.
- galacturonate <-> D-Tagaturonate in the cytosol. D-Galacturonate aldose-ketose-isomerase (EC 5.3.1.12), encoded by QQR04666_1.